Pentose and glucuronate interconversions in Streptococcus pneumoniae GA04216
Subsystem of AGORA2 Streptococcus pneumoniae GA04216, a genome-scale metabolic model of Streptococcus pneumoniae GA04216, version 2.01. It holds 5 reactions and 3 genes.

- L-arabinitol + Nicotinamide adenine dinucleotide phosphate <-> L-arabinose + proton + Nicotinamide adenine dinucleotide phosphate - reduced in the cytosol. L-arabinitol:NADP oxidoreductase (EC 1.1.1.21), encoded by CN21_RS09680.
- L-arabinose <-> L-Ribulose in the cytosol. L-arabinose isomerase (EC 5.3.1.4), no gene assigned.
- L-Ribulose 5-phosphate <-> L-Xylulose 5-phosphate in the cytosol. L-ribulose-5-phosphate 3-epimerase (EC 5.1.3.22, 5.-.-.-), encoded by 1069624.3.1884_38.peg.
- L-Ribulose 5-phosphate <-> D-xylulose 5-phosphate(2-) in the cytosol. L-ribulose-phosphate 4-epimerase (EC 5.1.3.4), encoded by CN21_RS12550.
- aldehydo-D-xylose <-> D-xylulose in the cytosol. xylose isomerase (EC 5.3.1.5), no gene assigned.